Lucifera_butyrica_MS2 (morganerobert/Lucifera-Butyrica-GEM): Cofactor and Prosthetic Group Biosynthesis
Organism: an organism or community that the file does not name
7 reactions and 1 gene.
The model file names no subsystems; reactions are grouped by the subsystem or pathway that their identifiers have in BiGG, VMH, KEGG or MetaCyc, so a group may be only a fragment of its pathway.

1. O-Succinylbenzoyl-CoA 1,4-dihydroxy-2-naphthoate-lyase, EC 4.1.3.36
   Succinylbenzoyl-CoA -> CoA + 1-4-Dihydroxy-2-naphthoate  (cytosol)
   Genes: LUCIF_RS06535
   Rhea 15528; KEGG R04150; MetaNetX MNXR142018, MNXR102012

2. 2-octaprenyl-6-methoxyphenol hydroxylase (anaerobic)
   2-Octaprenyl-6-methoxyphenol + 3 H2O + 2 ATP + NAD -> 2-Octaprenyl-6-methoxy-1,4-benzoquinol + NADH + 2 ADP + 2 Phosphate + 3 H+  (cytosol)
   MetaNetX MNXR138672

3. 2C-methyl-D-erythritol 2,4 cyclodiphosphate dehydratase
   2-C-methyl-D-erythritol2-4-cyclodiphosphate + NADH + H+ -> H2O + NAD + 1-Hydroxy-2-methyl-2-butenyl 4-diphosphate  (cytosol)
   MetaNetX MNXR101448

4. 1-Deoxy-D-xylulose kinase, EC 2.7.1.-
   1-Deoxy-D-xylulose + ATP -> ADP + H+ + 1-deoxy-D-xylulose5-phosphate  (cytosol)
   Rhea 27991; MetaNetX MNXR97832

5. S-adenosylmethione:2-demethylmenaquinone methyltransferase
   S-Adenosyl-L-methionine + 2-Demethylmenaquinone 8 -> S-Adenosyl-homocysteine + H+ + Menaquinone 8  (cytosol)
   MetaNetX MNXR95823

6. 2-Octaprenyl-3-methyl-6-methoxy-1,4-benzoquinol hydroxylase (anaerobic)
   2-Octaprenyl3-methyl-6-methoxy- 1,4-benzoquinol + 3 H2O + 2 ATP + NAD -> NADH + 2 ADP + 2 Phosphate + 3 H+ + 2-Octaprenyl-3-methyl-5-hydroxy-6-methoxy-1,4-benzoquinol  (cytosol)
   MetaNetX MNXR138670

7. 2-Octaprenylphenol hydroxylase (anaerobic)
   2-Octaprenylphenol + 3 H2O + 2 ATP + NAD -> 2-Octaprenyl-6-hydroxyphenol + NADH + 2 ADP + 2 Phosphate + 3 H+  (cytosol)
   MetaNetX MNXR102204